KBase model GCF_000069945.1: Glycolysis / Gluconeogenesis
Organism: Corynebacterium urealyticum DSM 7109
16 reactions and 17 genes.
The model file names no subsystems; reactions are grouped by the subsystem or pathway that their identifiers have in BiGG, VMH, KEGG or MetaCyc, so a group may be only a fragment of its pathway.

reaction | equation | compartment | EC | gene rule | PMID
ATP:pyruvate 2-O-phosphotransferase | ATP + Pyruvate ⇌ ADP + Phosphoenolpyruvate + H+ | cytosol | 2.7.1.40 | CU_RS05860 | -
2-phospho-D-glycerate hydro-lyase (phosphoenolpyruvate-forming) | 2-Phospho-D-glycerate ⇌ H2O + Phosphoenolpyruvate | cytosol | 4.2.1.11 | CU_RS02935 | -
GTP:oxaloacetate carboxy-lyase (adding GTP;phosphoenolpyruvate-forming) | Oxaloacetate + GTP → CO2 + GDP + Phosphoenolpyruvate | cytosol | 4.1.1.32 | CU_RS00890 | -
2-Phospho-D-glycerate 2,3-phosphomutase | 2-Phospho-D-glycerate ⇌ 3-Phosphoglycerate | cytosol | 5.4.2.1, 5.4.2.11, 5.4.2.12 | CU_RS01085 | -
ATP:3-phospho-D-glycerate 1-phosphotransferase | ATP + 3-Phosphoglycerate ⇌ ADP + 1,3-Bisphospho-D-glycerate | cytosol | 2.7.2.3 | CU_RS05000 | -
D-Glyceraldehyde-3-phosphate:NAD+ oxidoreductase(phosphorylating) | NAD + Phosphate + Glyceraldehyde3-phosphate ⇌ NADH + H+ + 1,3-Bisphospho-D-glycerate | cytosol | 1.2.1.12, 1.2.1.59 | CU_RS04995 | -
3-Phospho-D-glyceroyl phosphate phosphohydrolase | H2O + 1,3-Bisphospho-D-glycerate → Phosphate + H+ + 3-Phosphoglycerate | cytosol | 3.6.1.7 | CU_RS03970 | -
D-Glyceraldehyde-3-phosphate:NADP+ oxidoreductase(phosphorylating) | NADPH + H+ + 1,3-Bisphospho-D-glycerate → NADP + Phosphate + Glyceraldehyde3-phosphate | cytosol | 1.2.1.13, 1.2.1.59 | CU_RS02870 | -
D-glyceraldehyde-3-phosphate aldose-ketose-isomerase | Glyceraldehyde3-phosphate ⇌ Glycerone-phosphate | cytosol | 5.3.1.1 | CU_RS05005 | -
Ethanol:NAD+ oxidoreductase | NAD + Ethanol ⇌ NADH + H+ + Acetaldehyde | cytosol | 1.1.1.1, 1.1.1.71 | CU_RS09165 | -
Acetaldehyde:NAD+ oxidoreductase | H2O + NAD + Acetaldehyde → NADH + Acetate + 2 H+ | cytosol | 1.2.1.3, 1.2.1.5 | CU_RS02970 and CU_RS10025 and CU_RS09090 | -
Acetate:CoA ligase (AMP-forming) | ATP + CoA + Acetate → PPi + AMP + Acetyl-CoA + H+ | cytosol | 6.2.1.1 | - | -
alpha-D-Glucose 6-phosphate ketol-isomerase | D-glucose-6-phosphate ⇌ beta-D-Glucose 6-phosphate | cytosol | 5.1.3.15, 5.3.1.9 | CU_RS07615 | -
beta-D-Glucose 6-phosphate ketol-isomerase | beta-D-Glucose 6-phosphate ⇌ D-fructose-6-phosphate | cytosol | 5.3.1.9 | CU_RS07615 | -
2-(alpha-Hydroxyethyl)thiamine diphosphate:lipoamide | Lipoamide + 2-Hydroxyethyl-ThPP ⇌ TPP + S-Acetyldihydrolipoamide | cytosol | 1.2.4.1 | CU_RS06565 | -
pyruvate:thiamin diphosphate acetaldehydetransferase (decarboxylating) | Pyruvate + TPP + H+ → CO2 + 2-Hydroxyethyl-ThPP | cytosol | 1.2.4.1, 2.2.1.6, 4.1.1.1 | (CU_RS03770 and CU_RS03765) or CU_RS06565 | -